Path2Models BMID000000141101: Fatty acid degradation
Organism: Streptococcus pyogenes serotype M6 (strain ATCC BAA-946 / MGAS10394)
6 reactions and 11 genes.
The model assigns no subsystems; reactions are grouped by the KEGG pathway of their KEGG reaction, so a group may be only a fragment of its pathway. Arrows are two-way because the pipeline did not curate directions.

- CoA + 3-oxohexanoyl-CoA <-> acetyl-CoA(4-) + butanoyl-CoA in the intracellular. butanoyl-CoA:acetyl-CoA C-butanoyltransferase (EC 2.3.1.155, 2.3.1.16, 2.3.1.9), encoded by M6_Spy0166 or M6_Spy0466 or M6_Spy1390.
- CoA + acetoacetyl-CoA(4-) <-> 2 acetyl-CoA(4-) in the intracellular. Acetyl-CoA:acetyl-CoA C-acetyltransferase (EC 2.3.1.16, 2.3.1.9), encoded by M6_Spy0166 or M6_Spy0466 or M6_Spy1390.
- H(+) + NADH(2-) + aldehyde <-> NAD(+) + a primary alcohol in the intracellular. primary_alcohol:NAD+ oxidoreductase (EC 1.1.1.1, 1.1.1.71), encoded by M6_Spy0088 or M6_Spy0090 or M6_Spy0832 or M6_Spy0833 or MetaCyc_GHNO_122_MONOMER or MetaCyc_GHNO_124_MONOMER.
- diphosphate(3-) + AMP + palmitoyl-CoA <-> palmitate + CoA + ATP in the intracellular. Palmitate:CoA ligase (AMP-forming) (EC 6.2.1.12, 6.2.1.3), encoded by M6_Spy0467.
- H2O + crotonoyl-CoA(4-) <-> (S)-3-hydroxybutanoyl-CoA(4-) in the intracellular. (S)-3-Hydroxybutanoyl-CoA hydro-lyase (EC 4.2.1.-, 4.2.1.116, 4.2.1.17, 4.2.1.55), no gene assigned.
- H2O + trans-dec-2-enoyl-CoA <-> (S)-3-hydroxydecanoyl-CoA in the intracellular. (S)-Hydroxydecanoyl-CoA hydro-lyase (EC 4.2.1.17, 4.2.1.74), encoded by MetaCyc_GHNO_1563_MONOMER.

Genes: M6_Spy0166, M6_Spy0466, M6_Spy1390, M6_Spy0088, M6_Spy0090, M6_Spy0832, M6_Spy0833, MetaCyc_GHNO_122_MONOMER, MetaCyc_GHNO_124_MONOMER, M6_Spy0467, MetaCyc_GHNO_1563_MONOMER